L-isoleucine degradation I in an organism or community that the file does not name
Subsystem of GCA_003479805.1 (dienerlab/2026_strain_course), a genome-scale metabolic model of an organism or community that the file does not name. It holds 3 reactions and 1 gene.

1. L-Leucine:2-oxoglutarate aminotransferase (rxn00806_c0), EC 2.6.1.42
   2-Oxoglutarate + L-Leucine ⇌ L-Glutamate + 4MOP  (cytosol)
   Genes: QUHV01000001_1_34
   KEGG R01090; MetaNetX MNXR96229

2. L-Valine:2-oxoglutarate aminotransferase (rxn00903_c0), EC 2.6.1.42
   2-Oxoglutarate + L-Valine ⇌ L-Glutamate + 3-Methyl-2-oxobutanoate  (cytosol)
   Genes: QUHV01000001_1_34
   KEGG R01214; MetaNetX MNXR96230

3. L-Isoleucine:2-oxoglutarate aminotransferase (rxn01575_c0), EC 2.6.1.42
   2-Oxoglutarate + L-Isoleucine ⇌ L-Glutamate + 3MOP  (cytosol)
   Genes: QUHV01000001_1_34
   KEGG R02199; MetaNetX MNXR96228